Sterol Biosynthesis in an organism or community that the file does not name
Subsystem of L_sakei_subsp_sakei (behzadk/ParaGEM), a genome-scale metabolic model of an organism or community that the file does not name. It holds 6 reactions and 3 genes.
The model file names no subsystems; reactions are grouped by the subsystem or pathway that their identifiers have in BiGG, VMH, KEGG or MetaCyc, so a group may be only a fragment of its pathway.

1. Mevalonate kinase  atp, EC 2.7.1.36
   ATP + R Mevalonate → ADP + H+ + R 5 Phosphomevalonate  (cytosol)
   Genes: KRK72245_1

2. Phosphomevalonate kinase, EC 2.7.4.2
   ATP + R 5 Phosphomevalonate → ADP + R 5 Diphosphomevalonate  (cytosol)
   Genes: KRK72243_1

3. Diphosphomevalonate decarboxylase, EC 4.1.1.33
   ATP + R 5 Diphosphomevalonate → ADP + CO2 + Isopentenyl diphosphate + Phosphate  (cytosol)
   Genes: KRK72244_1

4. Mevalonate kinase  ctp, EC 2.7.1.36
   CTP + R Mevalonate → CDP + H+ + R 5 Phosphomevalonate  (cytosol)
   Genes: KRK72245_1

5. Mevalonate kinase  gtp, EC 2.7.1.36
   GTP + R Mevalonate → GDP + H+ + R 5 Phosphomevalonate  (cytosol)
   Genes: KRK72245_1

6. Mevalonate kinase  utp, EC 2.7.1.36
   UTP + R Mevalonate → H+ + UDP + R 5 Phosphomevalonate  (cytosol)
   Genes: KRK72245_1

Genes: KRK72244_1, KRK72245_1, KRK72243_1